One subsystem of ecModel (SysBioChalmers/EnzymeConstrained_humanModels), a genome-scale metabolic model of Homo sapiens: 1094 reactions and 11 genes (part 2 of 7).

reaction | equation | compartment | EC | gene rule | PMID
(reversible) (No8) | 0.0095785 prot_Q9ULC5 [extracellular] + pmet_HMR_2949_REV [endoplasmic reticulum] => AMP [endoplasmic reticulum] + palmitoyl-CoA [endoplasmic reticulum] + PPi [endoplasmic reticulum] | several | - | ACSL5 | -
(reversible) (No9) | 0.0095785 prot_A0A087WXM9 [extracellular] + pmet_HMR_2949_REV [endoplasmic reticulum] => AMP [endoplasmic reticulum] + palmitoyl-CoA [endoplasmic reticulum] + PPi [endoplasmic reticulum] | several | - | MEIKIN | -
(No2) | 0.00023148 prot_Q96GR2 [extracellular] + pmet_HMR_2949 [endoplasmic reticulum] => ATP [endoplasmic reticulum] + CoA [endoplasmic reticulum] + palmitate [endoplasmic reticulum] | several | - | ACSBG1 | -
(No3) | 0.00023148 prot_O95573 [extracellular] + pmet_HMR_2949 [endoplasmic reticulum] => ATP [endoplasmic reticulum] + CoA [endoplasmic reticulum] + palmitate [endoplasmic reticulum] | several | - | ACSL3 | -
(No4) | 0.00023148 prot_Q5FVE4 [extracellular] + pmet_HMR_2949 [endoplasmic reticulum] => ATP [endoplasmic reticulum] + CoA [endoplasmic reticulum] + palmitate [endoplasmic reticulum] | several | - | ACSBG2 | -
(No5) | 0.00023148 prot_O14975 [extracellular] + pmet_HMR_2949 [endoplasmic reticulum] => ATP [endoplasmic reticulum] + CoA [endoplasmic reticulum] + palmitate [endoplasmic reticulum] | several | - | SLC27A2 | -
(No6) | 0.00023148 prot_P33121 [extracellular] + pmet_HMR_2949 [endoplasmic reticulum] => ATP [endoplasmic reticulum] + CoA [endoplasmic reticulum] + palmitate [endoplasmic reticulum] | several | - | ACSL1 | -
(No7) | 0.00023148 prot_Q9UKU0 [extracellular] + pmet_HMR_2949 [endoplasmic reticulum] => ATP [endoplasmic reticulum] + CoA [endoplasmic reticulum] + palmitate [endoplasmic reticulum] | several | - | ACSL6 | -
(No8) | 0.00023148 prot_Q9ULC5 [extracellular] + pmet_HMR_2949 [endoplasmic reticulum] => ATP [endoplasmic reticulum] + CoA [endoplasmic reticulum] + palmitate [endoplasmic reticulum] | several | - | ACSL5 | -
(No9) | 0.00023148 prot_A0A087WXM9 [extracellular] + pmet_HMR_2949 [endoplasmic reticulum] => ATP [endoplasmic reticulum] + CoA [endoplasmic reticulum] + palmitate [endoplasmic reticulum] | several | - | MEIKIN | -
(arm) | 7-hexadecenoyl-CoA + AMP + PPi => pmet_HMR_2951 | endoplasmic reticulum | - | ACSL4 or ACSBG1 or ACSL3 or ACSBG2 or SLC27A2 or ACSL1 or ACSL6 or ACSL5 or MEIKIN | -
(No1) | 0.00023148 prot_O60488 [extracellular] + pmet_HMR_2951 [endoplasmic reticulum] => 7-palmitoleic acid [endoplasmic reticulum] + ATP [endoplasmic reticulum] + CoA [endoplasmic reticulum] | several | - | ACSL4 | -
(reversible) (arm) | 7-palmitoleic acid + ATP + CoA => pmet_HMR_2951_REV | endoplasmic reticulum | - | ACSL4 or ACSBG1 or ACSL3 or ACSBG2 or SLC27A2 or ACSL1 or ACSL6 or ACSL5 or MEIKIN | -
(reversible) (No1) | 0.0095785 prot_O60488 [extracellular] + pmet_HMR_2951_REV [endoplasmic reticulum] => 7-hexadecenoyl-CoA [endoplasmic reticulum] + AMP [endoplasmic reticulum] + PPi [endoplasmic reticulum] | several | - | ACSL4 | -
(reversible) (No2) | 0.0095785 prot_Q96GR2 [extracellular] + pmet_HMR_2951_REV [endoplasmic reticulum] => 7-hexadecenoyl-CoA [endoplasmic reticulum] + AMP [endoplasmic reticulum] + PPi [endoplasmic reticulum] | several | - | ACSBG1 | -
(reversible) (No3) | 0.0095785 prot_O95573 [extracellular] + pmet_HMR_2951_REV [endoplasmic reticulum] => 7-hexadecenoyl-CoA [endoplasmic reticulum] + AMP [endoplasmic reticulum] + PPi [endoplasmic reticulum] | several | - | ACSL3 | -
(reversible) (No4) | 0.0095785 prot_Q5FVE4 [extracellular] + pmet_HMR_2951_REV [endoplasmic reticulum] => 7-hexadecenoyl-CoA [endoplasmic reticulum] + AMP [endoplasmic reticulum] + PPi [endoplasmic reticulum] | several | - | ACSBG2 | -
(reversible) (No5) | 0.0095785 prot_O14975 [extracellular] + pmet_HMR_2951_REV [endoplasmic reticulum] => 7-hexadecenoyl-CoA [endoplasmic reticulum] + AMP [endoplasmic reticulum] + PPi [endoplasmic reticulum] | several | - | SLC27A2 | -
(reversible) (No6) | 0.0095785 prot_P33121 [extracellular] + pmet_HMR_2951_REV [endoplasmic reticulum] => 7-hexadecenoyl-CoA [endoplasmic reticulum] + AMP [endoplasmic reticulum] + PPi [endoplasmic reticulum] | several | - | ACSL1 | -
(reversible) (No7) | 0.0095785 prot_Q9UKU0 [extracellular] + pmet_HMR_2951_REV [endoplasmic reticulum] => 7-hexadecenoyl-CoA [endoplasmic reticulum] + AMP [endoplasmic reticulum] + PPi [endoplasmic reticulum] | several | - | ACSL6 | -
(reversible) (No8) | 0.0095785 prot_Q9ULC5 [extracellular] + pmet_HMR_2951_REV [endoplasmic reticulum] => 7-hexadecenoyl-CoA [endoplasmic reticulum] + AMP [endoplasmic reticulum] + PPi [endoplasmic reticulum] | several | - | ACSL5 | -
(reversible) (No9) | 0.0095785 prot_A0A087WXM9 [extracellular] + pmet_HMR_2951_REV [endoplasmic reticulum] => 7-hexadecenoyl-CoA [endoplasmic reticulum] + AMP [endoplasmic reticulum] + PPi [endoplasmic reticulum] | several | - | MEIKIN | -
(No2) | 0.00023148 prot_Q96GR2 [extracellular] + pmet_HMR_2951 [endoplasmic reticulum] => 7-palmitoleic acid [endoplasmic reticulum] + ATP [endoplasmic reticulum] + CoA [endoplasmic reticulum] | several | - | ACSBG1 | -
(No3) | 0.00023148 prot_O95573 [extracellular] + pmet_HMR_2951 [endoplasmic reticulum] => 7-palmitoleic acid [endoplasmic reticulum] + ATP [endoplasmic reticulum] + CoA [endoplasmic reticulum] | several | - | ACSL3 | -
(No4) | 0.00023148 prot_Q5FVE4 [extracellular] + pmet_HMR_2951 [endoplasmic reticulum] => 7-palmitoleic acid [endoplasmic reticulum] + ATP [endoplasmic reticulum] + CoA [endoplasmic reticulum] | several | - | ACSBG2 | -
(No5) | 0.00023148 prot_O14975 [extracellular] + pmet_HMR_2951 [endoplasmic reticulum] => 7-palmitoleic acid [endoplasmic reticulum] + ATP [endoplasmic reticulum] + CoA [endoplasmic reticulum] | several | - | SLC27A2 | -
(No6) | 0.00023148 prot_P33121 [extracellular] + pmet_HMR_2951 [endoplasmic reticulum] => 7-palmitoleic acid [endoplasmic reticulum] + ATP [endoplasmic reticulum] + CoA [endoplasmic reticulum] | several | - | ACSL1 | -
(No7) | 0.00023148 prot_Q9UKU0 [extracellular] + pmet_HMR_2951 [endoplasmic reticulum] => 7-palmitoleic acid [endoplasmic reticulum] + ATP [endoplasmic reticulum] + CoA [endoplasmic reticulum] | several | - | ACSL6 | -
(No8) | 0.00023148 prot_Q9ULC5 [extracellular] + pmet_HMR_2951 [endoplasmic reticulum] => 7-palmitoleic acid [endoplasmic reticulum] + ATP [endoplasmic reticulum] + CoA [endoplasmic reticulum] | several | - | ACSL5 | -
(No9) | 0.00023148 prot_A0A087WXM9 [extracellular] + pmet_HMR_2951 [endoplasmic reticulum] => 7-palmitoleic acid [endoplasmic reticulum] + ATP [endoplasmic reticulum] + CoA [endoplasmic reticulum] | several | - | MEIKIN | -
(arm) | AMP + palmitoleoyl-CoA + PPi => pmet_HMR_2952 | endoplasmic reticulum | - | ACSL4 or ACSBG1 or ACSL3 or ACSBG2 or SLC27A2 or ACSL1 or ACSL6 or ACSL5 or MEIKIN | -
(No1) | 0.00023148 prot_O60488 [extracellular] + pmet_HMR_2952 [endoplasmic reticulum] => ATP [endoplasmic reticulum] + CoA [endoplasmic reticulum] + palmitolate [endoplasmic reticulum] | several | - | ACSL4 | -
(reversible) (arm) | ATP + CoA + palmitolate => pmet_HMR_2952_REV | endoplasmic reticulum | - | ACSL4 or ACSBG1 or ACSL3 or ACSBG2 or SLC27A2 or ACSL1 or ACSL6 or ACSL5 or MEIKIN | -
(reversible) (No1) | 0.0095785 prot_O60488 [extracellular] + pmet_HMR_2952_REV [endoplasmic reticulum] => AMP [endoplasmic reticulum] + palmitoleoyl-CoA [endoplasmic reticulum] + PPi [endoplasmic reticulum] | several | - | ACSL4 | -
(reversible) (No2) | 0.0095785 prot_Q96GR2 [extracellular] + pmet_HMR_2952_REV [endoplasmic reticulum] => AMP [endoplasmic reticulum] + palmitoleoyl-CoA [endoplasmic reticulum] + PPi [endoplasmic reticulum] | several | - | ACSBG1 | -
(reversible) (No3) | 0.0095785 prot_O95573 [extracellular] + pmet_HMR_2952_REV [endoplasmic reticulum] => AMP [endoplasmic reticulum] + palmitoleoyl-CoA [endoplasmic reticulum] + PPi [endoplasmic reticulum] | several | - | ACSL3 | -
(reversible) (No4) | 0.0095785 prot_Q5FVE4 [extracellular] + pmet_HMR_2952_REV [endoplasmic reticulum] => AMP [endoplasmic reticulum] + palmitoleoyl-CoA [endoplasmic reticulum] + PPi [endoplasmic reticulum] | several | - | ACSBG2 | -
(reversible) (No5) | 0.0095785 prot_O14975 [extracellular] + pmet_HMR_2952_REV [endoplasmic reticulum] => AMP [endoplasmic reticulum] + palmitoleoyl-CoA [endoplasmic reticulum] + PPi [endoplasmic reticulum] | several | - | SLC27A2 | -
(reversible) (No6) | 0.0095785 prot_P33121 [extracellular] + pmet_HMR_2952_REV [endoplasmic reticulum] => AMP [endoplasmic reticulum] + palmitoleoyl-CoA [endoplasmic reticulum] + PPi [endoplasmic reticulum] | several | - | ACSL1 | -
(reversible) (No7) | 0.0095785 prot_Q9UKU0 [extracellular] + pmet_HMR_2952_REV [endoplasmic reticulum] => AMP [endoplasmic reticulum] + palmitoleoyl-CoA [endoplasmic reticulum] + PPi [endoplasmic reticulum] | several | - | ACSL6 | -
(reversible) (No8) | 0.0095785 prot_Q9ULC5 [extracellular] + pmet_HMR_2952_REV [endoplasmic reticulum] => AMP [endoplasmic reticulum] + palmitoleoyl-CoA [endoplasmic reticulum] + PPi [endoplasmic reticulum] | several | - | ACSL5 | -
(reversible) (No9) | 0.0095785 prot_A0A087WXM9 [extracellular] + pmet_HMR_2952_REV [endoplasmic reticulum] => AMP [endoplasmic reticulum] + palmitoleoyl-CoA [endoplasmic reticulum] + PPi [endoplasmic reticulum] | several | - | MEIKIN | -
(No2) | 0.00023148 prot_Q96GR2 [extracellular] + pmet_HMR_2952 [endoplasmic reticulum] => ATP [endoplasmic reticulum] + CoA [endoplasmic reticulum] + palmitolate [endoplasmic reticulum] | several | - | ACSBG1 | -
(No3) | 0.00023148 prot_O95573 [extracellular] + pmet_HMR_2952 [endoplasmic reticulum] => ATP [endoplasmic reticulum] + CoA [endoplasmic reticulum] + palmitolate [endoplasmic reticulum] | several | - | ACSL3 | -
(No4) | 0.00023148 prot_Q5FVE4 [extracellular] + pmet_HMR_2952 [endoplasmic reticulum] => ATP [endoplasmic reticulum] + CoA [endoplasmic reticulum] + palmitolate [endoplasmic reticulum] | several | - | ACSBG2 | -
(No5) | 0.00023148 prot_O14975 [extracellular] + pmet_HMR_2952 [endoplasmic reticulum] => ATP [endoplasmic reticulum] + CoA [endoplasmic reticulum] + palmitolate [endoplasmic reticulum] | several | - | SLC27A2 | -
(No6) | 0.00023148 prot_P33121 [extracellular] + pmet_HMR_2952 [endoplasmic reticulum] => ATP [endoplasmic reticulum] + CoA [endoplasmic reticulum] + palmitolate [endoplasmic reticulum] | several | - | ACSL1 | -
(No7) | 0.00023148 prot_Q9UKU0 [extracellular] + pmet_HMR_2952 [endoplasmic reticulum] => ATP [endoplasmic reticulum] + CoA [endoplasmic reticulum] + palmitolate [endoplasmic reticulum] | several | - | ACSL6 | -
(No8) | 0.00023148 prot_Q9ULC5 [extracellular] + pmet_HMR_2952 [endoplasmic reticulum] => ATP [endoplasmic reticulum] + CoA [endoplasmic reticulum] + palmitolate [endoplasmic reticulum] | several | - | ACSL5 | -
(No9) | 0.00023148 prot_A0A087WXM9 [extracellular] + pmet_HMR_2952 [endoplasmic reticulum] => ATP [endoplasmic reticulum] + CoA [endoplasmic reticulum] + palmitolate [endoplasmic reticulum] | several | - | MEIKIN | -
(arm) | AMP + heptadecanoyl-CoA + PPi => pmet_HMR_2954 | endoplasmic reticulum | - | ACSL4 or ACSBG1 or ACSL3 or ACSBG2 or SLC27A2 or ACSL1 or ACSL6 or ACSL5 or MEIKIN | -
(No1) | 0.00023148 prot_O60488 [extracellular] + pmet_HMR_2954 [endoplasmic reticulum] => ATP [endoplasmic reticulum] + CoA [endoplasmic reticulum] + margaric acid [endoplasmic reticulum] | several | - | ACSL4 | -
(reversible) (arm) | ATP + CoA + margaric acid => pmet_HMR_2954_REV | endoplasmic reticulum | - | ACSL4 or ACSBG1 or ACSL3 or ACSBG2 or SLC27A2 or ACSL1 or ACSL6 or ACSL5 or MEIKIN | -
(reversible) (No1) | 0.0095785 prot_O60488 [extracellular] + pmet_HMR_2954_REV [endoplasmic reticulum] => AMP [endoplasmic reticulum] + heptadecanoyl-CoA [endoplasmic reticulum] + PPi [endoplasmic reticulum] | several | - | ACSL4 | -
(reversible) (No2) | 0.0095785 prot_Q96GR2 [extracellular] + pmet_HMR_2954_REV [endoplasmic reticulum] => AMP [endoplasmic reticulum] + heptadecanoyl-CoA [endoplasmic reticulum] + PPi [endoplasmic reticulum] | several | - | ACSBG1 | -
(reversible) (No3) | 0.0095785 prot_O95573 [extracellular] + pmet_HMR_2954_REV [endoplasmic reticulum] => AMP [endoplasmic reticulum] + heptadecanoyl-CoA [endoplasmic reticulum] + PPi [endoplasmic reticulum] | several | - | ACSL3 | -
(reversible) (No4) | 0.0095785 prot_Q5FVE4 [extracellular] + pmet_HMR_2954_REV [endoplasmic reticulum] => AMP [endoplasmic reticulum] + heptadecanoyl-CoA [endoplasmic reticulum] + PPi [endoplasmic reticulum] | several | - | ACSBG2 | -
(reversible) (No5) | 0.0095785 prot_O14975 [extracellular] + pmet_HMR_2954_REV [endoplasmic reticulum] => AMP [endoplasmic reticulum] + heptadecanoyl-CoA [endoplasmic reticulum] + PPi [endoplasmic reticulum] | several | - | SLC27A2 | -
(reversible) (No6) | 0.0095785 prot_P33121 [extracellular] + pmet_HMR_2954_REV [endoplasmic reticulum] => AMP [endoplasmic reticulum] + heptadecanoyl-CoA [endoplasmic reticulum] + PPi [endoplasmic reticulum] | several | - | ACSL1 | -
(reversible) (No7) | 0.0095785 prot_Q9UKU0 [extracellular] + pmet_HMR_2954_REV [endoplasmic reticulum] => AMP [endoplasmic reticulum] + heptadecanoyl-CoA [endoplasmic reticulum] + PPi [endoplasmic reticulum] | several | - | ACSL6 | -
(reversible) (No8) | 0.0095785 prot_Q9ULC5 [extracellular] + pmet_HMR_2954_REV [endoplasmic reticulum] => AMP [endoplasmic reticulum] + heptadecanoyl-CoA [endoplasmic reticulum] + PPi [endoplasmic reticulum] | several | - | ACSL5 | -
(reversible) (No9) | 0.0095785 prot_A0A087WXM9 [extracellular] + pmet_HMR_2954_REV [endoplasmic reticulum] => AMP [endoplasmic reticulum] + heptadecanoyl-CoA [endoplasmic reticulum] + PPi [endoplasmic reticulum] | several | - | MEIKIN | -
(No2) | 0.00023148 prot_Q96GR2 [extracellular] + pmet_HMR_2954 [endoplasmic reticulum] => ATP [endoplasmic reticulum] + CoA [endoplasmic reticulum] + margaric acid [endoplasmic reticulum] | several | - | ACSBG1 | -
(No3) | 0.00023148 prot_O95573 [extracellular] + pmet_HMR_2954 [endoplasmic reticulum] => ATP [endoplasmic reticulum] + CoA [endoplasmic reticulum] + margaric acid [endoplasmic reticulum] | several | - | ACSL3 | -
(No4) | 0.00023148 prot_Q5FVE4 [extracellular] + pmet_HMR_2954 [endoplasmic reticulum] => ATP [endoplasmic reticulum] + CoA [endoplasmic reticulum] + margaric acid [endoplasmic reticulum] | several | - | ACSBG2 | -
(No5) | 0.00023148 prot_O14975 [extracellular] + pmet_HMR_2954 [endoplasmic reticulum] => ATP [endoplasmic reticulum] + CoA [endoplasmic reticulum] + margaric acid [endoplasmic reticulum] | several | - | SLC27A2 | -
(No6) | 0.00023148 prot_P33121 [extracellular] + pmet_HMR_2954 [endoplasmic reticulum] => ATP [endoplasmic reticulum] + CoA [endoplasmic reticulum] + margaric acid [endoplasmic reticulum] | several | - | ACSL1 | -
(No7) | 0.00023148 prot_Q9UKU0 [extracellular] + pmet_HMR_2954 [endoplasmic reticulum] => ATP [endoplasmic reticulum] + CoA [endoplasmic reticulum] + margaric acid [endoplasmic reticulum] | several | - | ACSL6 | -
(No8) | 0.00023148 prot_Q9ULC5 [extracellular] + pmet_HMR_2954 [endoplasmic reticulum] => ATP [endoplasmic reticulum] + CoA [endoplasmic reticulum] + margaric acid [endoplasmic reticulum] | several | - | ACSL5 | -
(No9) | 0.00023148 prot_A0A087WXM9 [extracellular] + pmet_HMR_2954 [endoplasmic reticulum] => ATP [endoplasmic reticulum] + CoA [endoplasmic reticulum] + margaric acid [endoplasmic reticulum] | several | - | MEIKIN | -
(arm) | (10Z)-heptadecenoic acid + ATP + CoA => pmet_HMR_2955 | endoplasmic reticulum | - | ACSL4 or ACSBG1 or ACSL3 or ACSBG2 or SLC27A2 or ACSL1 or ACSL6 or ACSL5 or MEIKIN | -
(No1) | 0.0095785 prot_O60488 [extracellular] + pmet_HMR_2955 [endoplasmic reticulum] => (10Z)-heptadecenoyl-CoA [endoplasmic reticulum] + AMP [endoplasmic reticulum] + PPi [endoplasmic reticulum] | several | - | ACSL4 | -
(reversible) (arm) | (10Z)-heptadecenoyl-CoA + AMP + PPi => pmet_HMR_2955_REV | endoplasmic reticulum | - | ACSL4 or ACSBG1 or ACSL3 or ACSBG2 or SLC27A2 or ACSL1 or ACSL6 or ACSL5 or MEIKIN | -
(reversible) (No1) | 0.00023148 prot_O60488 [extracellular] + pmet_HMR_2955_REV [endoplasmic reticulum] => (10Z)-heptadecenoic acid [endoplasmic reticulum] + ATP [endoplasmic reticulum] + CoA [endoplasmic reticulum] | several | - | ACSL4 | -
(reversible) (No2) | 0.00023148 prot_Q96GR2 [extracellular] + pmet_HMR_2955_REV [endoplasmic reticulum] => (10Z)-heptadecenoic acid [endoplasmic reticulum] + ATP [endoplasmic reticulum] + CoA [endoplasmic reticulum] | several | - | ACSBG1 | -
(reversible) (No3) | 0.00023148 prot_O95573 [extracellular] + pmet_HMR_2955_REV [endoplasmic reticulum] => (10Z)-heptadecenoic acid [endoplasmic reticulum] + ATP [endoplasmic reticulum] + CoA [endoplasmic reticulum] | several | - | ACSL3 | -
(reversible) (No4) | 0.00023148 prot_Q5FVE4 [extracellular] + pmet_HMR_2955_REV [endoplasmic reticulum] => (10Z)-heptadecenoic acid [endoplasmic reticulum] + ATP [endoplasmic reticulum] + CoA [endoplasmic reticulum] | several | - | ACSBG2 | -
(reversible) (No5) | 0.00023148 prot_O14975 [extracellular] + pmet_HMR_2955_REV [endoplasmic reticulum] => (10Z)-heptadecenoic acid [endoplasmic reticulum] + ATP [endoplasmic reticulum] + CoA [endoplasmic reticulum] | several | - | SLC27A2 | -
(reversible) (No6) | 0.00023148 prot_P33121 [extracellular] + pmet_HMR_2955_REV [endoplasmic reticulum] => (10Z)-heptadecenoic acid [endoplasmic reticulum] + ATP [endoplasmic reticulum] + CoA [endoplasmic reticulum] | several | - | ACSL1 | -
(reversible) (No7) | 0.00023148 prot_Q9UKU0 [extracellular] + pmet_HMR_2955_REV [endoplasmic reticulum] => (10Z)-heptadecenoic acid [endoplasmic reticulum] + ATP [endoplasmic reticulum] + CoA [endoplasmic reticulum] | several | - | ACSL6 | -
(reversible) (No8) | 0.00023148 prot_Q9ULC5 [extracellular] + pmet_HMR_2955_REV [endoplasmic reticulum] => (10Z)-heptadecenoic acid [endoplasmic reticulum] + ATP [endoplasmic reticulum] + CoA [endoplasmic reticulum] | several | - | ACSL5 | -
(reversible) (No9) | 0.00023148 prot_A0A087WXM9 [extracellular] + pmet_HMR_2955_REV [endoplasmic reticulum] => (10Z)-heptadecenoic acid [endoplasmic reticulum] + ATP [endoplasmic reticulum] + CoA [endoplasmic reticulum] | several | - | MEIKIN | -
(No2) | 0.0095785 prot_Q96GR2 [extracellular] + pmet_HMR_2955 [endoplasmic reticulum] => (10Z)-heptadecenoyl-CoA [endoplasmic reticulum] + AMP [endoplasmic reticulum] + PPi [endoplasmic reticulum] | several | - | ACSBG1 | -
(No3) | 0.0095785 prot_O95573 [extracellular] + pmet_HMR_2955 [endoplasmic reticulum] => (10Z)-heptadecenoyl-CoA [endoplasmic reticulum] + AMP [endoplasmic reticulum] + PPi [endoplasmic reticulum] | several | - | ACSL3 | -
(No4) | 0.0095785 prot_Q5FVE4 [extracellular] + pmet_HMR_2955 [endoplasmic reticulum] => (10Z)-heptadecenoyl-CoA [endoplasmic reticulum] + AMP [endoplasmic reticulum] + PPi [endoplasmic reticulum] | several | - | ACSBG2 | -
(No5) | 0.0095785 prot_O14975 [extracellular] + pmet_HMR_2955 [endoplasmic reticulum] => (10Z)-heptadecenoyl-CoA [endoplasmic reticulum] + AMP [endoplasmic reticulum] + PPi [endoplasmic reticulum] | several | - | SLC27A2 | -
(No6) | 0.0095785 prot_P33121 [extracellular] + pmet_HMR_2955 [endoplasmic reticulum] => (10Z)-heptadecenoyl-CoA [endoplasmic reticulum] + AMP [endoplasmic reticulum] + PPi [endoplasmic reticulum] | several | - | ACSL1 | -
(No7) | 0.0095785 prot_Q9UKU0 [extracellular] + pmet_HMR_2955 [endoplasmic reticulum] => (10Z)-heptadecenoyl-CoA [endoplasmic reticulum] + AMP [endoplasmic reticulum] + PPi [endoplasmic reticulum] | several | - | ACSL6 | -
(No8) | 0.0095785 prot_Q9ULC5 [extracellular] + pmet_HMR_2955 [endoplasmic reticulum] => (10Z)-heptadecenoyl-CoA [endoplasmic reticulum] + AMP [endoplasmic reticulum] + PPi [endoplasmic reticulum] | several | - | ACSL5 | -
(No9) | 0.0095785 prot_A0A087WXM9 [extracellular] + pmet_HMR_2955 [endoplasmic reticulum] => (10Z)-heptadecenoyl-CoA [endoplasmic reticulum] + AMP [endoplasmic reticulum] + PPi [endoplasmic reticulum] | several | - | MEIKIN | -
(arm) | 9-heptadecenoyl-CoA + AMP + PPi => pmet_HMR_2956 | endoplasmic reticulum | - | ACSL4 or ACSBG1 or ACSL3 or ACSBG2 or SLC27A2 or ACSL1 or ACSL6 or ACSL5 or MEIKIN | -
(No1) | 0.00023148 prot_O60488 [extracellular] + pmet_HMR_2956 [endoplasmic reticulum] => 9-heptadecylenic acid [endoplasmic reticulum] + ATP [endoplasmic reticulum] + CoA [endoplasmic reticulum] | several | - | ACSL4 | -
(reversible) (arm) | 9-heptadecylenic acid + ATP + CoA => pmet_HMR_2956_REV | endoplasmic reticulum | - | ACSL4 or ACSBG1 or ACSL3 or ACSBG2 or SLC27A2 or ACSL1 or ACSL6 or ACSL5 or MEIKIN | -
(reversible) (No1) | 0.0095785 prot_O60488 [extracellular] + pmet_HMR_2956_REV [endoplasmic reticulum] => 9-heptadecenoyl-CoA [endoplasmic reticulum] + AMP [endoplasmic reticulum] + PPi [endoplasmic reticulum] | several | - | ACSL4 | -
(reversible) (No2) | 0.0095785 prot_Q96GR2 [extracellular] + pmet_HMR_2956_REV [endoplasmic reticulum] => 9-heptadecenoyl-CoA [endoplasmic reticulum] + AMP [endoplasmic reticulum] + PPi [endoplasmic reticulum] | several | - | ACSBG1 | -
(reversible) (No3) | 0.0095785 prot_O95573 [extracellular] + pmet_HMR_2956_REV [endoplasmic reticulum] => 9-heptadecenoyl-CoA [endoplasmic reticulum] + AMP [endoplasmic reticulum] + PPi [endoplasmic reticulum] | several | - | ACSL3 | -
(reversible) (No4) | 0.0095785 prot_Q5FVE4 [extracellular] + pmet_HMR_2956_REV [endoplasmic reticulum] => 9-heptadecenoyl-CoA [endoplasmic reticulum] + AMP [endoplasmic reticulum] + PPi [endoplasmic reticulum] | several | - | ACSBG2 | -
(reversible) (No5) | 0.0095785 prot_O14975 [extracellular] + pmet_HMR_2956_REV [endoplasmic reticulum] => 9-heptadecenoyl-CoA [endoplasmic reticulum] + AMP [endoplasmic reticulum] + PPi [endoplasmic reticulum] | several | - | SLC27A2 | -
(reversible) (No6) | 0.0095785 prot_P33121 [extracellular] + pmet_HMR_2956_REV [endoplasmic reticulum] => 9-heptadecenoyl-CoA [endoplasmic reticulum] + AMP [endoplasmic reticulum] + PPi [endoplasmic reticulum] | several | - | ACSL1 | -
(reversible) (No7) | 0.0095785 prot_Q9UKU0 [extracellular] + pmet_HMR_2956_REV [endoplasmic reticulum] => 9-heptadecenoyl-CoA [endoplasmic reticulum] + AMP [endoplasmic reticulum] + PPi [endoplasmic reticulum] | several | - | ACSL6 | -
(reversible) (No8) | 0.0095785 prot_Q9ULC5 [extracellular] + pmet_HMR_2956_REV [endoplasmic reticulum] => 9-heptadecenoyl-CoA [endoplasmic reticulum] + AMP [endoplasmic reticulum] + PPi [endoplasmic reticulum] | several | - | ACSL5 | -
(reversible) (No9) | 0.0095785 prot_A0A087WXM9 [extracellular] + pmet_HMR_2956_REV [endoplasmic reticulum] => 9-heptadecenoyl-CoA [endoplasmic reticulum] + AMP [endoplasmic reticulum] + PPi [endoplasmic reticulum] | several | - | MEIKIN | -
(No2) | 0.00023148 prot_Q96GR2 [extracellular] + pmet_HMR_2956 [endoplasmic reticulum] => 9-heptadecylenic acid [endoplasmic reticulum] + ATP [endoplasmic reticulum] + CoA [endoplasmic reticulum] | several | - | ACSBG1 | -
(No3) | 0.00023148 prot_O95573 [extracellular] + pmet_HMR_2956 [endoplasmic reticulum] => 9-heptadecylenic acid [endoplasmic reticulum] + ATP [endoplasmic reticulum] + CoA [endoplasmic reticulum] | several | - | ACSL3 | -
(No4) | 0.00023148 prot_Q5FVE4 [extracellular] + pmet_HMR_2956 [endoplasmic reticulum] => 9-heptadecylenic acid [endoplasmic reticulum] + ATP [endoplasmic reticulum] + CoA [endoplasmic reticulum] | several | - | ACSBG2 | -
(No5) | 0.00023148 prot_O14975 [extracellular] + pmet_HMR_2956 [endoplasmic reticulum] => 9-heptadecylenic acid [endoplasmic reticulum] + ATP [endoplasmic reticulum] + CoA [endoplasmic reticulum] | several | - | SLC27A2 | -
(No6) | 0.00023148 prot_P33121 [extracellular] + pmet_HMR_2956 [endoplasmic reticulum] => 9-heptadecylenic acid [endoplasmic reticulum] + ATP [endoplasmic reticulum] + CoA [endoplasmic reticulum] | several | - | ACSL1 | -
(No7) | 0.00023148 prot_Q9UKU0 [extracellular] + pmet_HMR_2956 [endoplasmic reticulum] => 9-heptadecylenic acid [endoplasmic reticulum] + ATP [endoplasmic reticulum] + CoA [endoplasmic reticulum] | several | - | ACSL6 | -
(No8) | 0.00023148 prot_Q9ULC5 [extracellular] + pmet_HMR_2956 [endoplasmic reticulum] => 9-heptadecylenic acid [endoplasmic reticulum] + ATP [endoplasmic reticulum] + CoA [endoplasmic reticulum] | several | - | ACSL5 | -
(No9) | 0.00023148 prot_A0A087WXM9 [extracellular] + pmet_HMR_2956 [endoplasmic reticulum] => 9-heptadecylenic acid [endoplasmic reticulum] + ATP [endoplasmic reticulum] + CoA [endoplasmic reticulum] | several | - | MEIKIN | -
(arm) | AMP + PPi + stearoyl-CoA => pmet_HMR_2957 | endoplasmic reticulum | - | ACSL4 or ACSBG1 or ACOT2 or ACSL3 or ACSBG2 or SLC27A2 or ACSL1 or ACSL6 or ACOT4 or ACSL5 or MEIKIN | -
(No1) | 0.00023148 prot_O60488 [extracellular] + pmet_HMR_2957 [endoplasmic reticulum] => ATP [endoplasmic reticulum] + CoA [endoplasmic reticulum] + stearate [endoplasmic reticulum] | several | - | ACSL4 | -
(reversible) (arm) | ATP + CoA + stearate => pmet_HMR_2957_REV | endoplasmic reticulum | - | ACSL4 or ACSBG1 or ACOT2 or ACSL3 or ACSBG2 or SLC27A2 or ACSL1 or ACSL6 or ACOT4 or ACSL5 or MEIKIN | -
(reversible) (No1) | 0.0095785 prot_O60488 [extracellular] + pmet_HMR_2957_REV [endoplasmic reticulum] => AMP [endoplasmic reticulum] + PPi [endoplasmic reticulum] + stearoyl-CoA [endoplasmic reticulum] | several | - | ACSL4 | -
(reversible) (No2) | 0.0095785 prot_Q96GR2 [extracellular] + pmet_HMR_2957_REV [endoplasmic reticulum] => AMP [endoplasmic reticulum] + PPi [endoplasmic reticulum] + stearoyl-CoA [endoplasmic reticulum] | several | - | ACSBG1 | -
(reversible) (No3) | 8.4175e-07 prot_P49753 [extracellular] + pmet_HMR_2957_REV [endoplasmic reticulum] => AMP [endoplasmic reticulum] + PPi [endoplasmic reticulum] + stearoyl-CoA [endoplasmic reticulum] | several | - | ACOT2 | -
(reversible) (No4) | 0.0095785 prot_O95573 [extracellular] + pmet_HMR_2957_REV [endoplasmic reticulum] => AMP [endoplasmic reticulum] + PPi [endoplasmic reticulum] + stearoyl-CoA [endoplasmic reticulum] | several | - | ACSL3 | -
(reversible) (No5) | 0.0095785 prot_Q5FVE4 [extracellular] + pmet_HMR_2957_REV [endoplasmic reticulum] => AMP [endoplasmic reticulum] + PPi [endoplasmic reticulum] + stearoyl-CoA [endoplasmic reticulum] | several | - | ACSBG2 | -
(reversible) (No6) | 0.0095785 prot_O14975 [extracellular] + pmet_HMR_2957_REV [endoplasmic reticulum] => AMP [endoplasmic reticulum] + PPi [endoplasmic reticulum] + stearoyl-CoA [endoplasmic reticulum] | several | - | SLC27A2 | -
(reversible) (No7) | 0.0095785 prot_P33121 [extracellular] + pmet_HMR_2957_REV [endoplasmic reticulum] => AMP [endoplasmic reticulum] + PPi [endoplasmic reticulum] + stearoyl-CoA [endoplasmic reticulum] | several | - | ACSL1 | -
(reversible) (No8) | 0.0095785 prot_Q9UKU0 [extracellular] + pmet_HMR_2957_REV [endoplasmic reticulum] => AMP [endoplasmic reticulum] + PPi [endoplasmic reticulum] + stearoyl-CoA [endoplasmic reticulum] | several | - | ACSL6 | -
(reversible) (No9) | 8.4175e-07 prot_Q8N9L9 [extracellular] + pmet_HMR_2957_REV [endoplasmic reticulum] => AMP [endoplasmic reticulum] + PPi [endoplasmic reticulum] + stearoyl-CoA [endoplasmic reticulum] | several | - | ACOT4 | -
(reversible) (No10) | 0.0095785 prot_Q9ULC5 [extracellular] + pmet_HMR_2957_REV [endoplasmic reticulum] => AMP [endoplasmic reticulum] + PPi [endoplasmic reticulum] + stearoyl-CoA [endoplasmic reticulum] | several | - | ACSL5 | -
(reversible) (No11) | 0.0095785 prot_A0A087WXM9 [extracellular] + pmet_HMR_2957_REV [endoplasmic reticulum] => AMP [endoplasmic reticulum] + PPi [endoplasmic reticulum] + stearoyl-CoA [endoplasmic reticulum] | several | - | MEIKIN | -
(No2) | 0.00023148 prot_Q96GR2 [extracellular] + pmet_HMR_2957 [endoplasmic reticulum] => ATP [endoplasmic reticulum] + CoA [endoplasmic reticulum] + stearate [endoplasmic reticulum] | several | - | ACSBG1 | -
(No3) | 0.01462 prot_P49753 [extracellular] + pmet_HMR_2957 [endoplasmic reticulum] => ATP [endoplasmic reticulum] + CoA [endoplasmic reticulum] + stearate [endoplasmic reticulum] | several | - | ACOT2 | -
(No4) | 0.00023148 prot_O95573 [extracellular] + pmet_HMR_2957 [endoplasmic reticulum] => ATP [endoplasmic reticulum] + CoA [endoplasmic reticulum] + stearate [endoplasmic reticulum] | several | - | ACSL3 | -
(No5) | 0.00023148 prot_Q5FVE4 [extracellular] + pmet_HMR_2957 [endoplasmic reticulum] => ATP [endoplasmic reticulum] + CoA [endoplasmic reticulum] + stearate [endoplasmic reticulum] | several | - | ACSBG2 | -
(No6) | 0.00023148 prot_O14975 [extracellular] + pmet_HMR_2957 [endoplasmic reticulum] => ATP [endoplasmic reticulum] + CoA [endoplasmic reticulum] + stearate [endoplasmic reticulum] | several | - | SLC27A2 | -
(No7) | 0.00023148 prot_P33121 [extracellular] + pmet_HMR_2957 [endoplasmic reticulum] => ATP [endoplasmic reticulum] + CoA [endoplasmic reticulum] + stearate [endoplasmic reticulum] | several | - | ACSL1 | -
(No8) | 0.00023148 prot_Q9UKU0 [extracellular] + pmet_HMR_2957 [endoplasmic reticulum] => ATP [endoplasmic reticulum] + CoA [endoplasmic reticulum] + stearate [endoplasmic reticulum] | several | - | ACSL6 | -
(No9) | 0.01462 prot_Q8N9L9 [extracellular] + pmet_HMR_2957 [endoplasmic reticulum] => ATP [endoplasmic reticulum] + CoA [endoplasmic reticulum] + stearate [endoplasmic reticulum] | several | - | ACOT4 | -
(No10) | 0.00023148 prot_Q9ULC5 [extracellular] + pmet_HMR_2957 [endoplasmic reticulum] => ATP [endoplasmic reticulum] + CoA [endoplasmic reticulum] + stearate [endoplasmic reticulum] | several | - | ACSL5 | -
(No11) | 0.01462 prot_A0A087WXM9 [extracellular] + pmet_HMR_2957 [endoplasmic reticulum] => ATP [endoplasmic reticulum] + CoA [endoplasmic reticulum] + stearate [endoplasmic reticulum] | several | - | MEIKIN | -
(arm) | (9E)-octadecenoyl-CoA + AMP + PPi => pmet_HMR_2961 | endoplasmic reticulum | - | ACSL4 or ACSBG1 or ACSL3 or ACSBG2 or SLC27A2 or ACSL1 or ACSL6 or ACSL5 or MEIKIN | -
(No1) | 0.00023148 prot_O60488 [extracellular] + pmet_HMR_2961 [endoplasmic reticulum] => ATP [endoplasmic reticulum] + CoA [endoplasmic reticulum] + elaidate [endoplasmic reticulum] | several | - | ACSL4 | -
(reversible) (arm) | ATP + CoA + elaidate => pmet_HMR_2961_REV | endoplasmic reticulum | - | ACSL4 or ACSBG1 or ACSL3 or ACSBG2 or SLC27A2 or ACSL1 or ACSL6 or ACSL5 or MEIKIN | -
(reversible) (No1) | 0.0095785 prot_O60488 [extracellular] + pmet_HMR_2961_REV [endoplasmic reticulum] => (9E)-octadecenoyl-CoA [endoplasmic reticulum] + AMP [endoplasmic reticulum] + PPi [endoplasmic reticulum] | several | - | ACSL4 | -
(reversible) (No2) | 0.0095785 prot_Q96GR2 [extracellular] + pmet_HMR_2961_REV [endoplasmic reticulum] => (9E)-octadecenoyl-CoA [endoplasmic reticulum] + AMP [endoplasmic reticulum] + PPi [endoplasmic reticulum] | several | - | ACSBG1 | -
(reversible) (No3) | 0.0095785 prot_O95573 [extracellular] + pmet_HMR_2961_REV [endoplasmic reticulum] => (9E)-octadecenoyl-CoA [endoplasmic reticulum] + AMP [endoplasmic reticulum] + PPi [endoplasmic reticulum] | several | - | ACSL3 | -
(reversible) (No4) | 0.0095785 prot_Q5FVE4 [extracellular] + pmet_HMR_2961_REV [endoplasmic reticulum] => (9E)-octadecenoyl-CoA [endoplasmic reticulum] + AMP [endoplasmic reticulum] + PPi [endoplasmic reticulum] | several | - | ACSBG2 | -
(reversible) (No5) | 0.0095785 prot_O14975 [extracellular] + pmet_HMR_2961_REV [endoplasmic reticulum] => (9E)-octadecenoyl-CoA [endoplasmic reticulum] + AMP [endoplasmic reticulum] + PPi [endoplasmic reticulum] | several | - | SLC27A2 | -
(reversible) (No6) | 0.0095785 prot_P33121 [extracellular] + pmet_HMR_2961_REV [endoplasmic reticulum] => (9E)-octadecenoyl-CoA [endoplasmic reticulum] + AMP [endoplasmic reticulum] + PPi [endoplasmic reticulum] | several | - | ACSL1 | -
(reversible) (No7) | 0.0095785 prot_Q9UKU0 [extracellular] + pmet_HMR_2961_REV [endoplasmic reticulum] => (9E)-octadecenoyl-CoA [endoplasmic reticulum] + AMP [endoplasmic reticulum] + PPi [endoplasmic reticulum] | several | - | ACSL6 | -
(reversible) (No8) | 0.0095785 prot_Q9ULC5 [extracellular] + pmet_HMR_2961_REV [endoplasmic reticulum] => (9E)-octadecenoyl-CoA [endoplasmic reticulum] + AMP [endoplasmic reticulum] + PPi [endoplasmic reticulum] | several | - | ACSL5 | -
(reversible) (No9) | 0.0095785 prot_A0A087WXM9 [extracellular] + pmet_HMR_2961_REV [endoplasmic reticulum] => (9E)-octadecenoyl-CoA [endoplasmic reticulum] + AMP [endoplasmic reticulum] + PPi [endoplasmic reticulum] | several | - | MEIKIN | -
(No2) | 0.00023148 prot_Q96GR2 [extracellular] + pmet_HMR_2961 [endoplasmic reticulum] => ATP [endoplasmic reticulum] + CoA [endoplasmic reticulum] + elaidate [endoplasmic reticulum] | several | - | ACSBG1 | -
(No3) | 0.00023148 prot_O95573 [extracellular] + pmet_HMR_2961 [endoplasmic reticulum] => ATP [endoplasmic reticulum] + CoA [endoplasmic reticulum] + elaidate [endoplasmic reticulum] | several | - | ACSL3 | -
(No4) | 0.00023148 prot_Q5FVE4 [extracellular] + pmet_HMR_2961 [endoplasmic reticulum] => ATP [endoplasmic reticulum] + CoA [endoplasmic reticulum] + elaidate [endoplasmic reticulum] | several | - | ACSBG2 | -
(No5) | 0.00023148 prot_O14975 [extracellular] + pmet_HMR_2961 [endoplasmic reticulum] => ATP [endoplasmic reticulum] + CoA [endoplasmic reticulum] + elaidate [endoplasmic reticulum] | several | - | SLC27A2 | -
(No6) | 0.00023148 prot_P33121 [extracellular] + pmet_HMR_2961 [endoplasmic reticulum] => ATP [endoplasmic reticulum] + CoA [endoplasmic reticulum] + elaidate [endoplasmic reticulum] | several | - | ACSL1 | -
(No7) | 0.00023148 prot_Q9UKU0 [extracellular] + pmet_HMR_2961 [endoplasmic reticulum] => ATP [endoplasmic reticulum] + CoA [endoplasmic reticulum] + elaidate [endoplasmic reticulum] | several | - | ACSL6 | -
(No8) | 0.00023148 prot_Q9ULC5 [extracellular] + pmet_HMR_2961 [endoplasmic reticulum] => ATP [endoplasmic reticulum] + CoA [endoplasmic reticulum] + elaidate [endoplasmic reticulum] | several | - | ACSL5 | -
(No9) | 0.00023148 prot_A0A087WXM9 [extracellular] + pmet_HMR_2961 [endoplasmic reticulum] => ATP [endoplasmic reticulum] + CoA [endoplasmic reticulum] + elaidate [endoplasmic reticulum] | several | - | MEIKIN | -
(arm) | (13Z)-octadecenoic acid + ATP + CoA => pmet_HMR_2962 | endoplasmic reticulum | - | ACSL4 or ACSBG1 or ACSL3 or ACSBG2 or SLC27A2 or ACSL1 or ACSL6 or ACSL5 or MEIKIN | -
(No1) | 0.0095785 prot_O60488 [extracellular] + pmet_HMR_2962 [endoplasmic reticulum] => (13Z)-octadecenoyl-CoA [endoplasmic reticulum] + AMP [endoplasmic reticulum] + PPi [endoplasmic reticulum] | several | - | ACSL4 | -
(reversible) (arm) | (13Z)-octadecenoyl-CoA + AMP + PPi => pmet_HMR_2962_REV | endoplasmic reticulum | - | ACSL4 or ACSBG1 or ACSL3 or ACSBG2 or SLC27A2 or ACSL1 or ACSL6 or ACSL5 or MEIKIN | -
(reversible) (No1) | 0.00023148 prot_O60488 [extracellular] + pmet_HMR_2962_REV [endoplasmic reticulum] => (13Z)-octadecenoic acid [endoplasmic reticulum] + ATP [endoplasmic reticulum] + CoA [endoplasmic reticulum] | several | - | ACSL4 | -
(reversible) (No2) | 0.00023148 prot_Q96GR2 [extracellular] + pmet_HMR_2962_REV [endoplasmic reticulum] => (13Z)-octadecenoic acid [endoplasmic reticulum] + ATP [endoplasmic reticulum] + CoA [endoplasmic reticulum] | several | - | ACSBG1 | -
(reversible) (No3) | 0.00023148 prot_O95573 [extracellular] + pmet_HMR_2962_REV [endoplasmic reticulum] => (13Z)-octadecenoic acid [endoplasmic reticulum] + ATP [endoplasmic reticulum] + CoA [endoplasmic reticulum] | several | - | ACSL3 | -

Subsystem: Fatty acid activation (endoplasmic reticular)